Path2Models BMID000000140683: Citrate cycle (TCA cycle)
Organism: Gordonia polyisoprenivorans (strain DSM 44266 / VH2)
26 reactions and 50 genes.
The model assigns no subsystems; reactions are grouped by the KEGG pathway of their KEGG reaction, so a group may be only a fragment of its pathway. Arrows are two-way because the pipeline did not curate directions.

reaction | equation | compartment | EC | gene rule | PMID
oxalosuccinate carboxy-lyase (2-oxoglutarate-forming) | H(+) + oxalatosuccinate(3-) <-> CO(2) + 2-oxoglutarate | intracellular | 1.1.1.41, 1.1.1.42, 4.1.1.- | GPOL_RS12315 or MetaCyc_GJWY_2459_MONOMER | -
Isocitrate:NAD+ oxidoreductase (decarboxylating) | NAD(+) + isocitrate(3-) <-> NADH(2-) + CO(2) + 2-oxoglutarate | intracellular | 1.1.1.286, 1.1.1.41 | GPOL_RS12315 | -
2-oxoglutarate:ferredoxin oxidoreductase (decarboxylating) | 2 H(+) + CO(2) + 2 reduced ferredoxin + succinyl-CoA(5-) <-> CoA + 2 oxidized ferredoxin + 2-oxoglutarate | intracellular | 1.2.7.3 | lpdA or GPOL_RS07390 or GPOL_RS08390 or sucB | -
R00621 | 2 H(+) + 2-oxoglutarate + Thiamine diphosphate <-> CO(2) + 3-Carboxy-1-hydroxypropyl-ThPP | intracellular | 1.2.4.2 | lpdA or GPOL_RS07390 or GPOL_RS08390 or sucB | -
R03316 | [Dihydrolipoyllysine-residue succinyltransferase] S-succinyldihydrolipoyllysine + Thiamine diphosphate <-> 3-Carboxy-1-hydroxypropyl-ThPP + Enzyme N6-(lipoyl)lysine | intracellular | 1.2.4.2 | lpdA or GPOL_RS07390 or GPOL_RS08390 or sucB | -
R03270 | H(+) + [Dihydrolipoyllysine-residue acetyltransferase] S-acetyldihydrolipoyllysine + Thiamine diphosphate <-> 2-Hydroxyethyl-ThPP + Enzyme N6-(lipoyl)lysine | intracellular | 1.2.4.1 | GPOL_RS01485 or aceE or lpdA or GPOL_RS07390 or GPOL_RS08390 | -
pyruvate:thiamin diphosphate acetaldehydetransferase (decarboxylating) | H(+) + H(+) + pyruvate + Thiamine diphosphate <-> CO(2) + 2-Hydroxyethyl-ThPP | intracellular | 1.2.4.1, 2.2.1.6, 4.1.1.1 | GPOL_RS01485 or aceE or GPOL_RS11660 or ilvN or GPOL_RS15130 or GPOL_RS16710 or GPOL_RS22375 or lpdA or GPOL_RS07390 or GPOL_RS08390 or MetaCyc_GJWY_300_MONOMER or MetaCyc_GJWY_2876_MONOMER | -
GTP:oxaloacetate carboxy-lyase (adding GTP;phosphoenolpyruvate-forming) | H(+) + oxaloacetate + GTP <-> CO(2) + GDP(2-) + phosphoenolpyruvate | intracellular | 4.1.1.32 | GPOL_RS02840 or ppc or MetaCyc_GJWY_570_MONOMER | -
ITP:oxaloacetate carboxy-lyase (adding ITP; phosphoenolpyruvate-forming) | H(+) + CO(2) + phosphoenolpyruvate + IDP <-> ITP(3-) + oxaloacetate | intracellular | 4.1.1.32, 4.1.1.49 | GPOL_RS02840 or ppc | -
Succinate:CoA ligase (IDP-forming) | H(+) + phosphate + IDP + succinyl-CoA(5-) <-> CoA + succinate(2-) + ITP(3-) | intracellular | 6.2.1.4 | sucD or sucC | -
Succinate:CoA ligase (ADP-forming) | ADP + phosphate + succinyl-CoA(5-) <-> CoA + succinate(2-) + ATP | intracellular | 6.2.1.4, 6.2.1.5 | sucD or sucC | -
Succinate:CoA ligase (GDP-forming) | H(+) + CoA + succinate(2-) + GTP <-> GDP(2-) + phosphate + succinyl-CoA(5-) | intracellular | 6.2.1.4 | sucD or sucC | -
succinyl-CoA:enzyme N6-(dihydrolipoyl)lysine S-succinyltransferase | dihydrolipoylprotein + succinyl-CoA(5-) <-> CoA + [Dihydrolipoyllysine-residue succinyltransferase] S-succinyldihydrolipoyllysine | intracellular | 2.3.1.61 | sucB or lpdA or GPOL_RS07390 or GPOL_RS08390 | -
Succinate:ubiquinone oxidoreductase | succinate(2-) + Ubiquinone <-> Ubiquinol + fumarate(2-) | intracellular | 1.3.5.1 | GPOL_RS08305 or sdhA or GPOL_RS08315 or sdhC or GPOL_RS18110 or GPOL_RS18115 or GPOL_RS18120 | -
(S)-malate hydro-lyase (fumarate-forming) | H2O + fumarate(2-) <-> (S)-malate | intracellular | 4.2.1.2 | GPOL_RS07805 or GPOL_RS07815 or MetaCyc_GJWY_1561_MONOMER or MetaCyc_GJWY_1563_MONOMER | -
(S)-malate:NAD+ oxidoreductase | H(+) + NADH(2-) + oxaloacetate <-> NAD(+) + (S)-malate | intracellular | 1.1.1.299, 1.1.1.37, 1.1.1.38 | GPOL_RS25535 or MetaCyc_GJWY_5086_MONOMER | -
enzyme N6-(dihydrolipoyl)lysine:NAD+ oxidoreductase | H(+) + NADH(2-) + Enzyme N6-(lipoyl)lysine <-> dihydrolipoylprotein + NAD(+) | intracellular | 1.8.1.4 | lpdA or GPOL_RS07390 or GPOL_RS08390 or sucB or GPOL_RS01485 or aceE | -
acetyl-CoA:enzyme N6-(dihydrolipoyl)lysine S-acetyltransferase | dihydrolipoylprotein + acetyl-CoA(4-) <-> CoA + [Dihydrolipoyllysine-residue acetyltransferase] S-acetyldihydrolipoyllysine | intracellular | 2.3.1.12 | GPOL_RS01485 or lpdA or GPOL_RS07390 or GPOL_RS08390 or aceE | -
acetyl-CoA:oxaloacetate C-acetyltransferase (thioester-hydrolysing) | H2O + acetyl-CoA(4-) + oxaloacetate <-> H(+) + CoA + citrate | intracellular | 2.3.3.1, 2.3.3.3, 4.1.3.7 | GPOL_RS02325 or GPOL_RS02330 or GPOL_RS08505 or GPOL_RS19665 or GPOL_RS19725 or GPOL_RS02885 or GPOL_RS05965 or GPOL_RS06895 or GPOL_RS20995 or MetaCyc_GJWY_467_MONOMER or MetaCyc_GJWY_3915_MONOMER or MetaCyc_GJWY_3926_MONOMER | -
citrate hydro-lyase (cis-aconitate-forming) | H2O + cis-aconitate(3-) <-> citrate | intracellular | 4.2.1.3, 4.2.1.4 | GPOL_RS11675 or MetaCyc_GJWY_2330_MONOMER | -
acetyl-CoA:oxaloacetate C-acetyltransferase [(pro-S)-carboxymethyl-forming, ADP-phosphorylating] | CoA + citrate + ATP <-> acetyl-CoA(4-) + oxaloacetate + ADP + phosphate | intracellular | 2.3.3.8, 4.1.3.6 | GPOL_RS02325 or GPOL_RS02330 or GPOL_RS08505 or GPOL_RS19665 or GPOL_RS19725 or GPOL_RS02885 or GPOL_RS05965 or GPOL_RS06895 or GPOL_RS20995 | -
pyruvate:ferredoxin 2-oxidoreductase (CoA-acetylating) | H(+) + CO(2) + reduced ferredoxin + acetyl-CoA(4-) <-> CoA + oxidized ferredoxin + pyruvate | intracellular | 1.2.7.-, 1.2.7.1 | GPOL_RS01485 or lpdA or GPOL_RS07390 or GPOL_RS08390 or aceE | -
Pyruvate:carbon-dioxide ligase (ADP-forming) | pyruvate + ATP + bicarbonate <-> H(+) + oxaloacetate + ADP + phosphate | intracellular | 6.4.1.1 | GPOL_RS08510 or GPOL_RS00435 or MetaCyc_GJWY_1702_MONOMER | -
ATP:oxaloacetate carboxy-lyase (transphosphorylating;phosphoenolpyruvate-forming) | CO(2) + ADP + phosphoenolpyruvate <-> ATP + oxaloacetate | intracellular | 4.1.1.49 | GPOL_RS02840 or ppc | -
Isocitrate:NADP+ oxidoreductase | H(+) + oxalatosuccinate(3-) + NADPH <-> NADP(+) + isocitrate(3-) | intracellular | 1.1.1.42 | GPOL_RS12315 | -
isocitrate hydro-lyase (cis-aconitate-forming) | H2O + cis-aconitate(3-) <-> isocitrate(3-) | intracellular | 4.2.1.3 | GPOL_RS11675 | -

Genes: GPOL_RS01485, aceE, GPOL_RS11660, ilvN, GPOL_RS15130, GPOL_RS16710, GPOL_RS22375, lpdA, GPOL_RS07390, GPOL_RS08390, MetaCyc_GJWY_300_MONOMER, MetaCyc_GJWY_2876_MONOMER, sucB, GPOL_RS02840, ppc, MetaCyc_GJWY_570_MONOMER, sucD, sucC, GPOL_RS12315, MetaCyc_GJWY_2459_MONOMER, GPOL_RS07805, GPOL_RS07815, MetaCyc_GJWY_1561_MONOMER, MetaCyc_GJWY_1563_MONOMER, GPOL_RS11675, MetaCyc_GJWY_2330_MONOMER, GPOL_RS02325, GPOL_RS02330, GPOL_RS08505, GPOL_RS19665, GPOL_RS19725, GPOL_RS02885, GPOL_RS05965, GPOL_RS06895, GPOL_RS20995, MetaCyc_GJWY_467_MONOMER, MetaCyc_GJWY_3915_MONOMER, MetaCyc_GJWY_3926_MONOMER, GPOL_RS25535, MetaCyc_GJWY_5086_MONOMER, GPOL_RS08510, GPOL_RS00435, MetaCyc_GJWY_1702_MONOMER, GPOL_RS08305, sdhA, GPOL_RS08315, sdhC, GPOL_RS18110, GPOL_RS18115, GPOL_RS18120